# Microbial metabolism in diverse environments - Citrobacter sp. CFNIH10 (part 3 of 3)
KEGG pathway cir01120
Organism: Citrobacter sp. CFNIH10 (Prokaryotes > Bacteria > Enterobacteria > Citrobacter)
Projected from a reference pathway through KEGG orthologs, so not all of it need apply to this organism.

Further reactions
- alpha-D-Glucose <=> alpha-D-Glucose 6-phosphate. ATP + alpha-D-Glucose <=> ADP + alpha-D-Glucose 6-phosphate (R01786, EC 2.7.1.2). Catalysed by glucokinase: C2U53_28220.
- D-Glucose 1-phosphate <=> alpha-D-Glucose 6-phosphate (R00959, EC 5.4.2.2). Catalysed by phosphoglucomutase: C2U53_01415, C2U53_16980.
- Butanal <=> Butanoyl-CoA. Butanal + CoA + NAD+ <=> Butanoyl-CoA + NADH + H+ (R01172, EC 1.2.1.10). Catalysed by acetaldehyde dehydrogenase / alcohol dehydrogenase: C2U53_23305.
- Butanoyl-CoA <=> Crotonoyl-CoA. Butanoyl-CoA + NAD+ <=> Crotonoyl-CoA + NADH + H+ (R01171, EC 1.3.1.44). Catalysed by enoyl-[acyl-carrier protein] reductase / trans-2-enoyl-CoA reductase (NAD+): C2U53_10055.
- Benzoyl phosphate <=> Benzoate. Benzoyl phosphate + H2O <=> Benzoate + Orthophosphate (R01421, EC 3.6.1.7). Catalysed by acylphosphatase: C2U53_19515.
- D-Glucuronate <=> D-Fructuronate (R01482, EC 5.3.1.12). Catalysed by glucuronate isomerase: C2U53_06170.
- Pyridoxine <=> Pyridoxal. Pyridoxine + NADP+ <=> Pyridoxal + NADPH + H+ (R01708, EC 1.1.1.65). Catalysed by pyridoxine 4-dehydrogenase: C2U53_22660.
- Pyridoxamine <=> Pyridoxal. Pyridoxamine + H2O + Oxygen <=> Pyridoxal + Ammonia + Hydrogen peroxide (R01710, EC 1.4.3.5). Catalysed by pyridoxamine 5'-phosphate oxidase: pdxH (C2U53_21625).
- Pyridoxine <=> Pyridoxal. Pyridoxine + Oxygen <=> Pyridoxal + Hydrogen peroxide (R01711, EC 1.4.3.5). Catalysed by pyridoxamine 5'-phosphate oxidase: pdxH.
- L-Homoserine <=> O-Phospho-L-homoserine. ATP + L-Homoserine <=> ADP + O-Phospho-L-homoserine (R01771, EC 2.7.1.39). Catalysed by homoserine kinase: C2U53_04885.
- O-Phospho-L-homoserine <=> L-Threonine. O-Phospho-L-homoserine + H2O <=> L-Threonine + Orthophosphate (R01466, EC 4.2.3.1). Catalysed by threonine synthase: C2U53_04880.
- L-Threonine <=> Glycine. L-Threonine <=> Glycine + Acetaldehyde (R00751, EC 4.1.2.48). Catalysed by threonine aldolase: C2U53_18710.
- L-Homoserine <=> L-Aspartate 4-semialdehyde. L-Homoserine + NAD+ <=> L-Aspartate 4-semialdehyde + NADH + H+ (R01773, EC 1.1.1.3). Catalysed by bifunctional aspartokinase / homoserine dehydrogenase 1: C2U53_04890; bifunctional aspartokinase / homoserine dehydrogenase 2: metL.
- L-Homoserine <=> L-Aspartate 4-semialdehyde. L-Homoserine + NADP+ <=> L-Aspartate 4-semialdehyde + NADPH + H+ (R01775, EC 1.1.1.3). Catalysed by bifunctional aspartokinase / homoserine dehydrogenase 1: C2U53_04890; bifunctional aspartokinase / homoserine dehydrogenase 2: metL.
- L-Homoserine <=> O-Succinyl-L-homoserine. Succinyl-CoA + L-Homoserine <=> CoA + O-Succinyl-L-homoserine (R01777, EC 2.3.1.46). Catalysed by homoserine O-succinyltransferase/O-acetyltransferase: C2U53_11430.
- Pectin <=> Pectate. Pectin + n H2O <=> n Methanol + Pectate (R02362, EC 3.1.1.11). Catalysed by pectinesterase: C2U53_17475.
- L-Rhamnose <=> L-Rhamnulose (R02437, EC 5.3.1.14). Catalysed by L-rhamnose isomerase: rhaA (C2U53_10790).
- L-Rhamnulose <=> L-Rhamnulose 1-phosphate. ATP + L-Rhamnulose <=> ADP + L-Rhamnulose 1-phosphate (R03014, EC 2.7.1.5). Catalysed by rhamnulokinase: C2U53_10795.
- L-Rhamnulose 1-phosphate <=> (S)-Lactaldehyde + Glycerone phosphate. L-Rhamnulose 1-phosphate <=> Glycerone phosphate + (S)-Lactaldehyde (R02263, EC 4.1.2.19). Catalysed by rhamnulose-1-phosphate aldolase: C2U53_10785.
- (S)-Lactaldehyde <=> (S)-Lactate. (S)-Lactaldehyde + NAD+ + H2O <=> (S)-Lactate + NADH + H+ (R01446, EC 1.2.1.22). Catalysed by lactaldehyde dehydrogenase / glycolaldehyde dehydrogenase: C2U53_22630.
- L-Rhamnonate <=> 2-Dehydro-3-deoxy-L-rhamnonate. L-Rhamnonate <=> 2-Dehydro-3-deoxy-L-rhamnonate + H2O (R03774, EC 4.2.1.90). Catalysed by L-rhamnonate dehydratase: C2U53_27220.
- 2-Dehydro-3-deoxy-L-rhamnonate <=> (S)-Lactaldehyde. 2-Dehydro-3-deoxy-L-rhamnonate <=> (S)-Lactaldehyde + Pyruvate (R02261, EC 4.1.2.53). Catalysed by 2-dehydro-3-deoxy-L-rhamnonate aldolase: C2U53_27210.
- D-Mannonate <=> D-Fructuronate. D-Mannonate + NAD+ <=> D-Fructuronate + NADH + H+ (R02454, EC 1.1.1.57). Catalysed by fructuronate reductase: C2U53_21925.
- (4R,7R)-4-Isopropenyl-7-methyl-2-oxo-oxepanone <=> (3R)-6-Hydroxy-3-isopropenyl-heptanoate. (4R,7R)-4-Isopropenyl-7-methyl-2-oxo-oxepanone + H2O <=> (3R)-6-Hydroxy-3-isopropenyl-heptanoate (R06390, EC 3.1.1.83). Catalysed by epsilon-lactone hydrolase: C2U53_24995.
- Trimethylamine N-oxide <=> Trimethylamine. Trimethylamine + 2 Ferricytochrome c + H2O <=> Trimethylamine N-oxide + 2 Ferrocytochrome c + 2 H+ (R02560, EC 1.7.2.3). Catalysed by trimethylamine-N-oxide reductase (cytochrome c): C2U53_13140.
- epsilon-Caprolactone <=> 6-Hydroxyhexanoic acid. epsilon-Caprolactone + H2O <=> 6-Hydroxyhexanoic acid (R03751, EC 3.1.1.83). Catalysed by epsilon-lactone hydrolase: C2U53_24995.
- N-Succinyl-LL-2,6-diaminoheptanedioate <=> LL-2,6-Diaminoheptanedioate. N-Succinyl-LL-2,6-diaminoheptanedioate + H2O <=> Succinate + LL-2,6-Diaminoheptanedioate (R02734, EC 3.5.1.18). Catalysed by succinyl-diaminopimelate desuccinylase: C2U53_28695.
- LL-2,6-Diaminoheptanedioate <=> meso-2,6-Diaminoheptanedioate (R02735, EC 5.1.1.7). Catalysed by diaminopimelate epimerase: C2U53_10255.
- meso-2,6-Diaminoheptanedioate <=> L-Lysine. meso-2,6-Diaminoheptanedioate <=> L-Lysine + CO2 (R00451, EC 4.1.1.20). Catalysed by diaminopimelate decarboxylase: C2U53_14550.
- Oxamate + Carbamoyl phosphate <=> Oxalureate. Carbamoyl phosphate + Oxamate <=> Orthophosphate + Oxalureate (R02937, EC 2.1.3.5). Catalysed by oxamate carbamoyltransferase subunit AllF: C2U53_04995.
- L-Fucose <=> L-Fuculose (R03163, EC 5.3.1.25, 5.3.1.3). Catalysed by L-fucose/D-arabinose isomerase: fucI (C2U53_14760).
- L-Fuculose <=> L-Fuculose 1-phosphate. ATP + L-Fuculose <=> ADP + L-Fuculose 1-phosphate (R03241, EC 2.7.1.51). Catalysed by L-fuculokinase: C2U53_14755.
- L-Fuculose 1-phosphate <=> (S)-Lactaldehyde + Glycerone phosphate. L-Fuculose 1-phosphate <=> Glycerone phosphate + (S)-Lactaldehyde (R02262, EC 4.1.2.17). Catalysed by L-fuculose-phosphate aldolase: fucA (C2U53_14785).
- D-Fructose <=> D-Fructose 1-phosphate. Protein N(pi)-phospho-L-histidine + D-Fructose <=> Protein histidine + D-Fructose 1-phosphate (R03232, EC 2.7.1.202). Catalysed by fructose PTS system EIIBC or EIIC component: C2U53_26800.
- 2-Carboxy-2,5-dihydro-5-oxofuran-2-acetate <=> 3-Carboxy-cis,cis-muconate (R03307, EC 5.5.1.2). Catalysed by 3-carboxy-cis,cis-muconate cycloisomerase: pcaB (C2U53_17635), C2U53_22795.
- 2-Carboxy-2,5-dihydro-5-oxofuran-2-acetate <=> 2-Oxo-2,3-dihydrofuran-5-acetate. 2-Carboxy-2,5-dihydro-5-oxofuran-2-acetate <=> 2-Oxo-2,3-dihydrofuran-5-acetate + CO2 (R03470, EC 4.1.1.44). Catalysed by 4-carboxymuconolactone decarboxylase: C2U53_11010, pcaC (C2U53_22785).
- Geraniol <=> Geranial. Geraniol + NADP+ <=> Geranial + NADPH + H+ (R03581, EC 1.1.1.183). Catalysed by alcohol/geraniol dehydrogenase (NADP+): C2U53_13235.
- 3-Hydroxy-3-(4-methylpent-3-en-1-yl)glutaryl-CoA <=> 7-Methyl-3-oxo-6-octenoyl-CoA. 3-Hydroxy-3-(4-methylpent-3-en-1-yl)glutaryl-CoA <=> 7-Methyl-3-oxo-6-octenoyl-CoA + Acetate (R08090, EC 4.1.3.4). Catalysed by hydroxymethylglutaryl-CoA lyase: C2U53_13500.
- 7-Methyl-3-oxo-6-octenoyl-CoA <=> 5-Methylhex-4-enoyl-CoA + Acetyl-CoA. 7-Methyl-3-oxo-6-octenoyl-CoA + CoA <=> 5-Methylhex-4-enoyl-CoA + Acetyl-CoA (R08091, EC 2.3.1.16). Catalysed by acetyl-CoA acyltransferase: fadA, fadI.
- (2E)-5-Methylhexa-2,4-dienoyl-CoA <=> 3-Hydroxy-5-methylhex-4-enoyl-CoA. (2E)-5-Methylhexa-2,4-dienoyl-CoA + H2O <=> 3-Hydroxy-5-methylhex-4-enoyl-CoA (R08093, EC 4.2.1.17). Catalysed by 3-hydroxyacyl-CoA dehydrogenase / enoyl-CoA hydratase / 3-hydroxybutyryl-CoA epimerase: fadJ; 3-hydroxyacyl-CoA dehydrogenase / enoyl-CoA hydratase / 3-hydroxybutyryl-CoA epimerase / enoyl-CoA isomerase: fadB.
- 3-Hydroxy-5-methylhex-4-enoyl-CoA <=> 5-Methyl-3-oxo-4-hexenoyl-CoA. 3-Hydroxy-5-methylhex-4-enoyl-CoA + NAD+ <=> 5-Methyl-3-oxo-4-hexenoyl-CoA + NADH + H+ (R08094, EC 1.1.1.35). Catalysed by 3-hydroxyacyl-CoA dehydrogenase / enoyl-CoA hydratase / 3-hydroxybutyryl-CoA epimerase: fadJ; 3-hydroxyacyl-CoA dehydrogenase / enoyl-CoA hydratase / 3-hydroxybutyryl-CoA epimerase / enoyl-CoA isomerase: fadB.
- 5-Methyl-3-oxo-4-hexenoyl-CoA <=> 3-Methylcrotonyl-CoA. 5-Methyl-3-oxo-4-hexenoyl-CoA + CoA <=> 3-Methylcrotonyl-CoA + Acetyl-CoA (R08095, EC 2.3.1.16). Catalysed by acetyl-CoA acyltransferase: fadA, fadI.
- O-Phospho-L-serine <=> 3-Phosphonooxypyruvate. O-Phospho-L-serine + 2-Oxoglutarate <=> 3-Phosphonooxypyruvate + L-Glutamate (R04173, EC 2.6.1.52). Catalysed by phosphoserine aminotransferase: C2U53_18920.
- 2,3,4,5-Tetrahydrodipicolinate <=> (2S,4S)-4-Hydroxy-2,3,4,5-tetrahydrodipicolinate. 2,3,4,5-Tetrahydrodipicolinate + NAD+ + H2O <=> (2S,4S)-4-Hydroxy-2,3,4,5-tetrahydrodipicolinate + NADH + H+ (R04198, EC 1.17.1.8). Catalysed by 4-hydroxy-tetrahydrodipicolinate reductase: C2U53_04720.
- 2,3,4,5-Tetrahydrodipicolinate <=> (2S,4S)-4-Hydroxy-2,3,4,5-tetrahydrodipicolinate. 2,3,4,5-Tetrahydrodipicolinate + NADP+ + H2O <=> (2S,4S)-4-Hydroxy-2,3,4,5-tetrahydrodipicolinate + NADPH + H+ (R04199, EC 1.17.1.8). Catalysed by 4-hydroxy-tetrahydrodipicolinate reductase: C2U53_04720.
- 3-Chloro-cis,cis-muconate <=> Protoanemonin. 3-Chloro-cis,cis-muconate <=> Protoanemonin + Hydrochloric acid + CO2 (R05390, EC 5.5.1.1). Catalysed by muconate cycloisomerase: C2U53_22250.
- Protoanemonin <=> cis-Acetylacrylate. Protoanemonin + H2O <=> cis-Acetylacrylate (R05510, EC 3.1.1.45). Catalysed by carboxymethylenebutenolidase: C2U53_05560, C2U53_10340.
- 2,3,4,5-Tetrahydrodipicolinate <=> N-Succinyl-2-L-amino-6-oxoheptanedioate. Succinyl-CoA + 2,3,4,5-Tetrahydrodipicolinate + H2O <=> CoA + N-Succinyl-2-L-amino-6-oxoheptanedioate (R04365, EC 2.3.1.117). Catalysed by 2,3,4,5-tetrahydropyridine-2,6-dicarboxylate N-succinyltransferase: dapD (C2U53_04060).
- N-Succinyl-LL-2,6-diaminoheptanedioate <=> N-Succinyl-2-L-amino-6-oxoheptanedioate. N-Succinyl-LL-2,6-diaminoheptanedioate + 2-Oxoglutarate <=> N-Succinyl-2-L-amino-6-oxoheptanedioate + L-Glutamate (R04475, EC 2.6.1.17). Catalysed by acetylornithine/N-succinyldiaminopimelate aminotransferase: C2U53_07470.
- cis-4-Carboxymethylenebut-2-en-4-olide <=> 2-Maleylacetate. cis-4-Carboxymethylenebut-2-en-4-olide + H2O <=> 2-Maleylacetate (R03893, EC 3.1.1.45). Catalysed by carboxymethylenebutenolidase: C2U53_05560, C2U53_10340.
- 4-Methylmuconolactone <=> 3-Methyl-cis,cis-hexadienedioate (R05300, EC 5.5.1.1). Catalysed by muconate cycloisomerase: C2U53_22250.
- trans-3-Chloro-2-propene-1-ol <=> trans-3-Chloroallyl aldehyde. trans-3-Chloro-2-propene-1-ol + NAD+ <=> trans-3-Chloroallyl aldehyde + NADH + H+ (R05233, EC 1.1.1.1). Catalysed by S-(hydroxymethyl)glutathione dehydrogenase / alcohol dehydrogenase: C2U53_22605; acetaldehyde dehydrogenase / alcohol dehydrogenase: C2U53_23305; alcohol dehydrogenase: C2U53_08815.
- cis-3-Chloro-2-propene-1-ol <=> cis-3-Chloroallyl aldehyde. cis-3-Chloro-2-propene-1-ol + NAD+ <=> cis-3-Chloroallyl aldehyde + NADH + H+ (R05234, EC 1.1.1.1). Catalysed by S-(hydroxymethyl)glutathione dehydrogenase / alcohol dehydrogenase: C2U53_22605; acetaldehyde dehydrogenase / alcohol dehydrogenase: C2U53_23305; alcohol dehydrogenase: C2U53_08815.
- Benzoylacetyl-CoA <=> Benzoyl-CoA. Benzoylacetyl-CoA + CoA <=> Benzoyl-CoA + Acetyl-CoA (R05506, EC 2.3.1.16). Catalysed by acetyl-CoA acyltransferase: fadA, fadI.
- 4-Chlorocatechol <=> 3-Chloro-cis,cis-muconate. 4-Chlorocatechol + Oxygen <=> 3-Chloro-cis,cis-muconate (R04258, EC 1.13.11.1). Catalysed by catechol 1,2-dioxygenase: catA.
- cis-2-Chloro-4-carboxymethylenebut-2-en-1,4-olide <=> 2-Chloromaleylacetate. cis-2-Chloro-4-carboxymethylenebut-2-en-1,4-olide + H2O <=> 2-Chloromaleylacetate (R05511, EC 3.1.1.45). Catalysed by carboxymethylenebutenolidase: C2U53_05560, C2U53_10340.
- trans-4-Carboxymethylenebut-2-en-4-olide <=> 2-Maleylacetate. trans-4-Carboxymethylenebut-2-en-4-olide + H2O <=> 2-Maleylacetate (R06838, EC 3.1.1.45). Catalysed by carboxymethylenebutenolidase: C2U53_05560, C2U53_10340.
- D-Mannonate <=> 2-Dehydro-3-deoxy-D-gluconate. D-Mannonate <=> 2-Dehydro-3-deoxy-D-gluconate + H2O (R05606, EC 4.2.1.8). Catalysed by mannonate dehydratase: uxuA (C2U53_26835); mannonate dehydratase: C2U53_21915.
- (4S,7R)-4-Isopropenyl-7-methyl-2-oxo-oxepanone <=> (3S)-6-Hydroxy-3-isopropenyl-heptanoate. (4S,7R)-4-Isopropenyl-7-methyl-2-oxo-oxepanone + H2O <=> (3S)-6-Hydroxy-3-isopropenyl-heptanoate (R06392, EC 3.1.1.83). Catalysed by epsilon-lactone hydrolase: C2U53_24995.
- 2,5-Dichloro-carboxymethylenebut-2-en-4-olide <=> 2,5-Dichloro-4-oxohex-2-enedioate. 2,5-Dichloro-carboxymethylenebut-2-en-4-olide + H2O <=> 2,5-Dichloro-4-oxohex-2-enedioate (R06835, EC 3.1.1.45). Catalysed by carboxymethylenebutenolidase: C2U53_05560, C2U53_10340.
- 1-Hydroxymethylnaphthalene <=> 1-Naphthaldehyde. 1-Hydroxymethylnaphthalene + NAD+ <=> 1-Naphthaldehyde + NADH + H+ (R06917, EC 1.1.1.1). Catalysed by S-(hydroxymethyl)glutathione dehydrogenase / alcohol dehydrogenase: C2U53_22605; acetaldehyde dehydrogenase / alcohol dehydrogenase: C2U53_23305; alcohol dehydrogenase: C2U53_08815.
- (2-Naphthyl)methanol <=> 2-Naphthaldehyde. (2-Naphthyl)methanol + NAD+ <=> 2-Naphthaldehyde + NADH + H+ (R06927, EC 1.1.1.1). Catalysed by S-(hydroxymethyl)glutathione dehydrogenase / alcohol dehydrogenase: C2U53_22605; acetaldehyde dehydrogenase / alcohol dehydrogenase: C2U53_23305; alcohol dehydrogenase: C2U53_08815.
- 3-Hydroxy-5-oxohexanoate <=> 3-Hydroxy-5-oxohexanoyl-CoA. 3-Hydroxy-5-oxohexanoate + Acetyl-CoA <=> 3-Hydroxy-5-oxohexanoyl-CoA + Acetate (R07832, EC 2.8.3.8). Catalysed by acetate CoA/acetoacetate CoA-transferase alpha subunit: C2U53_07795, C2U53_27105; acetate CoA/acetoacetate CoA-transferase beta subunit: C2U53_07800, C2U53_27110; acetate CoA-transferase: C2U53_21250.
- Trinitrotoluene <=> 4-Hydroxylamino-2,6-dinitrotoluene. Trinitrotoluene + 2 NADPH + 2 H+ <=> 4-Hydroxylamino-2,6-dinitrotoluene + 2 NADP+ + H2O (R08014, EC 1.-.-.-). Catalysed by nitroreductase: C2U53_18615; nitroreductase / dihydropteridine reductase: C2U53_16355; N-ethylmaleimide reductase: C2U53_09310, C2U53_21565.
- 2,4-Diamino-6-nitrotoluene <=> 2,4-Diamino-6-hydroxylaminotoluene (R08034, EC 1.12.99.6). Catalysed by hydrogenase large subunit: C2U53_05530; hydrogenase small subunit: C2U53_05545.
- Trinitrotoluene <=> 4-Hydroxylamino-2,6-dinitrotoluene. Trinitrotoluene + 2 NADH + 2 H+ <=> 4-Hydroxylamino-2,6-dinitrotoluene + 2 NAD+ + H2O (R08017, EC 1.-.-.-). Catalysed by nitroreductase: C2U53_18615; nitroreductase / dihydropteridine reductase: C2U53_16355; N-ethylmaleimide reductase: C2U53_09310, C2U53_21565.
- Trinitrotoluene <=> 2-Hydroxylamino-4,6-dinitrotoluene. Trinitrotoluene + 2 NADH + 2 H+ <=> 2-Hydroxylamino-4,6-dinitrotoluene + 2 NAD+ + H2O (R08042, EC 1.-.-.-). Catalysed by nitroreductase: C2U53_18615; nitroreductase / dihydropteridine reductase: C2U53_16355; N-ethylmaleimide reductase: C2U53_09310, C2U53_21565.
- Nerol <=> cis-Citral. Nerol + NADP+ <=> cis-Citral + NADPH + H+ (R08083, EC 1.1.1.183). Catalysed by alcohol/geraniol dehydrogenase (NADP+): C2U53_13235.
- 2-Fluorobenzoate <=> 2-Fluorocyclohexadiene-cis,cis-1,2-diol-1-carboxylate. 2-Fluorobenzoate + NADH + H+ + Oxygen <=> 2-Fluorocyclohexadiene-cis,cis-1,2-diol-1-carboxylate + NAD+ (R08100, EC 1.14.12.10). Catalysed by benzoate/toluate 1,2-dioxygenase subunit alpha: C2U53_22235; benzoate/toluate 1,2-dioxygenase subunit beta: benB; benzoate/toluate 1,2-dioxygenase reductase component: C2U53_22225.
- 2-Fluorobenzoate <=> 6-Fluorocyclohexadiene-cis,cis-1,2-diol-1-carboxylate. 2-Fluorobenzoate + NADH + H+ + Oxygen <=> 6-Fluorocyclohexadiene-cis,cis-1,2-diol-1-carboxylate + NAD+ (R08101, EC 1.14.12.10). Catalysed by benzoate/toluate 1,2-dioxygenase subunit alpha: C2U53_22235; benzoate/toluate 1,2-dioxygenase subunit beta: benB; benzoate/toluate 1,2-dioxygenase reductase component: C2U53_22225.
- 3-Fluorocatechol <=> 2-Fluoro-cis,cis-muconate. 3-Fluorocatechol + Oxygen <=> 2-Fluoro-cis,cis-muconate (R08114, EC 1.13.11.1). Catalysed by catechol 1,2-dioxygenase: catA.
- 5-Fluoromuconolactone <=> 2-Maleylacetate. 5-Fluoromuconolactone + H2O <=> 2-Maleylacetate + Hydrofluoric acid (R08120, EC 3.1.1.45). Catalysed by carboxymethylenebutenolidase: C2U53_05560, C2U53_10340.
- 4-Fluorocatechol <=> 3-Fluoro-cis,cis-muconate. 4-Fluorocatechol + Oxygen <=> 3-Fluoro-cis,cis-muconate (R08115, EC 1.13.11.1). Catalysed by catechol 1,2-dioxygenase: catA.
- 3-Fluoro-cis,cis-muconate <=> 4-Fluoromuconolactone (R08116, EC 5.5.1.1). Catalysed by muconate cycloisomerase: C2U53_22250.
- 4-Fluoromuconolactone <=> 2-Maleylacetate. 4-Fluoromuconolactone + H2O <=> 2-Maleylacetate + Hydrofluoric acid (R08121, EC 3.1.1.45). Catalysed by carboxymethylenebutenolidase: C2U53_05560, C2U53_10340.
- 3-Fluorobenzoate <=> 3-Fluorocyclohexadiene-cis,cis-1,2-diol-1-carboxylate. 3-Fluorobenzoate + NADH + Oxygen + H+ <=> 3-Fluorocyclohexadiene-cis,cis-1,2-diol-1-carboxylate + NAD+ (R08108, EC 1.14.12.10). Catalysed by benzoate/toluate 1,2-dioxygenase subunit alpha: C2U53_22235; benzoate/toluate 1,2-dioxygenase subunit beta: benB; benzoate/toluate 1,2-dioxygenase reductase component: C2U53_22225.
- 3-Fluorocyclohexadiene-cis,cis-1,2-diol-1-carboxylate <=> 3-Fluorocatechol. 3-Fluorocyclohexadiene-cis,cis-1,2-diol-1-carboxylate + NAD+ <=> 3-Fluorocatechol + NADH + CO2 + H+ (R08111, EC 1.3.1.25). Catalysed by dihydroxycyclohexadiene carboxylate dehydrogenase: benD.
- 3-Fluorobenzoate <=> 5-Fluorocyclohexadiene-cis,cis-1,2-diol-1-carboxylate. 3-Fluorobenzoate + NADH + H+ + Oxygen <=> 5-Fluorocyclohexadiene-cis,cis-1,2-diol-1-carboxylate + NAD+ (R08109, EC 1.14.12.10). Catalysed by benzoate/toluate 1,2-dioxygenase subunit alpha: C2U53_22235; benzoate/toluate 1,2-dioxygenase subunit beta: benB; benzoate/toluate 1,2-dioxygenase reductase component: C2U53_22225.
- 5-Fluorocyclohexadiene-cis,cis-1,2-diol-1-carboxylate <=> 4-Fluorocatechol. 5-Fluorocyclohexadiene-cis,cis-1,2-diol-1-carboxylate + NAD+ <=> 4-Fluorocatechol + NADH + CO2 + H+ (R08112, EC 1.3.1.25). Catalysed by dihydroxycyclohexadiene carboxylate dehydrogenase: benD.
- 4-Fluorobenzoate <=> 4-Fluorocyclohexadiene-cis,cis-1,2-diol-1-carboxylate. 4-Fluorobenzoate + NADH + H+ + Oxygen <=> 4-Fluorocyclohexadiene-cis,cis-1,2-diol-1-carboxylate + NAD+ (R08110, EC 1.14.12.10). Catalysed by benzoate/toluate 1,2-dioxygenase subunit alpha: C2U53_22235; benzoate/toluate 1,2-dioxygenase subunit beta: benB; benzoate/toluate 1,2-dioxygenase reductase component: C2U53_22225.
- 4-Fluorocyclohexadiene-cis,cis-1,2-diol-1-carboxylate <=> 4-Fluorocatechol. 4-Fluorocyclohexadiene-cis,cis-1,2-diol-1-carboxylate + NAD+ <=> 4-Fluorocatechol + NADH + CO2 + H+ (R08113, EC 1.3.1.25). Catalysed by dihydroxycyclohexadiene carboxylate dehydrogenase: benD.
- Tetrachlorocatechol <=> Tetrachloro-cis,cis-muconate. Tetrachlorocatechol + Oxygen <=> Tetrachloro-cis,cis-muconate (R09134, EC 1.13.11.1). Catalysed by catechol 1,2-dioxygenase: catA.
- 2,3,5-Trichlorodienelactone <=> 2,3,5-Trichloromaleylacetate. 2,3,5-Trichlorodienelactone + H2O <=> 2,3,5-Trichloromaleylacetate (R09136, EC 3.1.1.45). Catalysed by carboxymethylenebutenolidase: C2U53_05560, C2U53_10340.
- 3-Chloro-2-methyldienelactone <=> 3-Chloro-2-methylmaleylacetate. 3-Chloro-2-methyldienelactone + H2O <=> 3-Chloro-2-methylmaleylacetate (R09220, EC 3.1.1.45). Catalysed by carboxymethylenebutenolidase: C2U53_05560, C2U53_10340.
- 2-Chloro-5-methyl-cis-dienelactone <=> 2-Chloro-5-methylmaleylacetate. 2-Chloro-5-methyl-cis-dienelactone + H2O <=> 2-Chloro-5-methylmaleylacetate (R09222, EC 3.1.1.45). Catalysed by carboxymethylenebutenolidase: C2U53_05560, C2U53_10340.
- Methanesulfonic acid <=> Sulfite. Methanesulfonic acid + Reduced FMN + Oxygen <=> FMN + Sulfite + H2O + Formaldehyde (R10206, EC 1.14.14.34, 1.14.14.5). Catalysed by FMN reductase: C2U53_19390; alkanesulfonate monooxygenase: ssuD (C2U53_19380).
- 2-Amino-2-deoxy-D-gluconate <=> D-Glucosaminate-6-phosphate. 2-Amino-2-deoxy-D-gluconate + Protein N(pi)-phospho-L-histidine <=> D-Glucosaminate-6-phosphate + Protein histidine (R10407, EC 2.7.1.203). Catalysed by D-glucosaminate PTS system EIIA component: C2U53_09405; D-glucosaminate PTS system EIIB component: C2U53_09400; D-glucosaminate PTS system EIIC component: C2U53_09395; D-glucosaminate PTS system EIID component: C2U53_04750, C2U53_09390.
- D-Glucosaminate-6-phosphate <=> 2-Dehydro-3-deoxy-6-phospho-D-gluconate. D-Glucosaminate-6-phosphate <=> 2-Dehydro-3-deoxy-6-phospho-D-gluconate + Ammonia (R10408, EC 4.3.1.29). Catalysed by D-glucosaminate-6-phosphate ammonia-lyase: C2U53_09385.
- 3,24-Dioxocholest-4-en-26-oyl-CoA <=> 3-Oxochol-4-en-24-oyl-CoA. 3,24-Dioxocholest-4-en-26-oyl-CoA + CoA <=> 3-Oxochol-4-en-24-oyl-CoA + Propanoyl-CoA (R13467, EC 2.3.1.16). Catalysed by acetyl-CoA acyltransferase: fadA, fadI.
- 3,22-Dioxochol-4-en-24-oyl-CoA <=> 3-Oxopregnene-20-carboxyl-CoA. 3,22-Dioxochol-4-en-24-oyl-CoA + CoA <=> 3-Oxopregnene-20-carboxyl-CoA + Acetyl-CoA (R13471, EC 2.3.1.16). Catalysed by acetyl-CoA acyltransferase: fadA, fadI.
- 3-[(3aS,4S,5R,7aS)-5-Hydroxy-7a-methyl-1-oxooctahydro-1H-inden-4-yl]-3-oxopropanoyl-CoA <=> (3aS,4S,5R,7aS)-5-Hydroxy-7a-methyl-1-oxooctahydro-1H-indene-4-carboxyl-CoA + Acetyl-CoA. 3-[(3aS,4S,5R,7aS)-5-Hydroxy-7a-methyl-1-oxooctahydro-1H-inden-4-yl]-3-oxopropanoyl-CoA + CoA <=> (3aS,4S,5R,7aS)-5-Hydroxy-7a-methyl-1-oxooctahydro-1H-indene-4-carboxyl-CoA + Acetyl-CoA (R13479, EC 2.3.1.16). Catalysed by acetyl-CoA acyltransferase: fadA, fadI.
- 9-Carboxy-6-methyl-3,7-dioxononanoyl-CoA <=> 7-Carboxy-4-methyl-5-oxoheptanoyl-CoA. 9-Carboxy-6-methyl-3,7-dioxononanoyl-CoA + CoA <=> 7-Carboxy-4-methyl-5-oxoheptanoyl-CoA + Acetyl-CoA (R13483, EC 2.3.1.16). Catalysed by acetyl-CoA acyltransferase: fadA, fadI.

Other genes on the map
- C2U53_14525: 5-dehydro-4-deoxy-D-glucuronate isomerase [K01815; EC 5.3.1.17]
- C2U53_14195: RbsD/FucU transporter [K02431; EC 5.1.3.29]
- C2U53_14750: L-fucose mutarotase [K02431; EC 5.1.3.29]
- fdx (C2U53_28945): ISC system 2Fe-2S type ferredoxin [K04755]
- C2U53_13135: cytochrome C [K07821]
- C2U53_14535: cupin domain-containing protein [K26933; EC 4.2.99.25]

Modules complete in this genome
- Pentose phosphate pathway (Pentose phosphate cycle) (M00004)
- Pentose phosphate pathway, oxidative phase, glucose-6P => ribulose-5P (M00006)
- Pentose phosphate pathway, non-oxidative phase, fructose-6P => ribose-5P (M00007)
- Entner-Doudoroff pathway, glucose-6P => glyceraldehyde-3P + pyruvate (M00008)
- Assimilatory sulfate reduction, sulfate => H2S (M00176)
- Dissimilatory nitrate reduction, nitrate => ammonia (M00530)
- Benzoate degradation, benzoate => catechol / methylbenzoate => methylcatechol (M00551)
- Catechol ortho-cleavage, catechol => 3-oxoadipate (M00568)
- Galacturonate degradation, bacteria, galacturonate => pyruvate + glyceraldehyde-3P (M00631)
- Phosphate acetyltransferase-acetate kinase pathway, acetyl-CoA => acetate (M00579)
- CAM (Crassulacean acid metabolism), dark (M00168)
- Lysine degradation, bacteria, L-lysine => succinate (M00956)
- Methylcitrate cycle (M00982)

Related pathways
- Glycolysis / Gluconeogenesis; Citrate cycle (TCA cycle); Pentose phosphate pathway; Fructose and mannose metabolism; Ascorbate and aldarate metabolism; Purine metabolism; Glycine, serine and threonine metabolism; Lysine biosynthesis; Lysine degradation; Tyrosine metabolism; Phenylalanine metabolism; Chlorocyclohexane and chlorobenzene degradation; Benzoate degradation; Fluorobenzoate degradation; Phosphonate and phosphinate metabolism; Inositol phosphate metabolism; Pyruvate metabolism; Xylene degradation; Toluene degradation; Chloroalkane and chloroalkene degradation; Naphthalene degradation; Aminobenzoate degradation; Glyoxylate and dicarboxylate metabolism; Nitrotoluene degradation; Methane metabolism; Carbon fixation by Calvin cycle; Other carbon fixation pathways; Vitamin B6 metabolism; Nicotinate and nicotinamide metabolism; Limonene degradation; Pinene, camphor and geraniol degradation; Nitrogen metabolism; Sulfur metabolism; Caprolactam degradation
